Gut microbiome atlas model msp_0468: Pentose phosphate pathway
Organism: Firmicutes bacterium CAG:41 / [Clostridium] sp. 2789STDY5834935 & sp. 2789STDY5608853 (metagenomic species pangenome msp_0468)
19 reactions.
The model file names no subsystems; reactions are grouped by the subsystem or pathway that their identifiers have in BiGG, VMH, KEGG or MetaCyc, so a group may be only a fragment of its pathway.

1. ATP:D-ribose 5-phosphotransferase (rxn00772), EC 2.7.1.15
   ATP + D-Ribose => ADP + ribose-5-phosphate  (cytosol)

2. ATP:D-ribose-5-phosphate pyrophosphotransferase (rxn00770), EC 2.7.6.1
   ATP + ribose-5-phosphate => AMP + PRPP  (cytosol)

3. D-Ribose-5-phosphate ketol-isomerase (rxn00777), EC 5.3.1.6
   ribose-5-phosphate <=> D-Ribulose5-phosphate  (cytosol)

4. 6-Phospho-D-gluconate:NADP+ 2-oxidoreductase (decarboxylating) (rxn01115), EC 1.1.1.44
   NADP + 6-Phospho-D-gluconate <=> NADPH + CO2 + D-Ribulose5-phosphate  (cytosol)

5. D-Ribulose-5-phosphate 3-epimerase (rxn01116), EC 5.1.3.1
   D-Ribulose5-phosphate <=> D-Xylulose5-phosphate  (cytosol)

6. D-Xylulose 5-phosphate D-glyceraldehyde-3-phosphate-lyase (rxn01187), EC 4.1.2.9
   Phosphate + H+ + D-Xylulose5-phosphate => H2O + Glyceraldehyde3-phosphate + Acetylphosphate  (cytosol)

7. 2-Deoxy-D-ribose-5-phosphate acetaldehyde-lyase (rxn00784), EC 4.1.2.4
   deoxyribose-5-phosphate <=> Acetaldehyde + Glyceraldehyde3-phosphate  (cytosol)

8. Sedoheptulose-7-phosphate:D-glyceraldehyde-3-phosphate (rxn01200), EC 2.2.1.1
   Glyceraldehyde3-phosphate + Sedoheptulose7-phosphate => ribose-5-phosphate + D-Xylulose5-phosphate  (cytosol)

9. D-Ribose 1,5-phosphomutase (rxn00778), EC 5.4.2.2, 5.4.2.7
   Ribose 1-phosphate <=> ribose-5-phosphate  (cytosol)

10. Sedoheptulose-7-phosphate:D-glyceraldehyde-3-phosphate (rxn01333), EC 2.2.1.2
   Glyceraldehyde3-phosphate + Sedoheptulose7-phosphate <=> D-fructose-6-phosphate + D-Erythrose4-phosphate  (cytosol)

11. 2-dehydro-3-deoxy-D-gluconate-6-phosphate (rxn03884), EC 4.1.2.14
   2-Keto-3-deoxy-6-phosphogluconate <=> Pyruvate + Glyceraldehyde3-phosphate  (cytosol)

12. beta-D-Glucose:NAD+ 1-oxoreductase (rxn01108), EC 1.1.1.47
   NAD + beta-D-Glucose <=> NADH + H+ + Gluconolactone  (cytosol)

13. beta-D-Glucose:NADP+ 1-oxoreductase (rxn01109), EC 1.1.1.47
   NADP + beta-D-Glucose <=> NADPH + H+ + Gluconolactone  (cytosol)

14. ATP:2-dehydro-3-deoxy-D-gluconate 6-phosphotransferase (rxn01123), EC 2.7.1.45
   ATP + 2-keto-3-deoxygluconate => ADP + 2-Keto-3-deoxy-6-phosphogluconate  (cytosol)

15. beta-D-Glucose-6-phosphate:NADP+ 1-oxoreductase (rxn01975), EC 1.1.1.49
   NADP + beta-D-Glucose 6-phosphate <=> NADPH + H+ + 6-phospho-D-glucono-1-5-lactone  (cytosol)

16. 6-Phospho-D-glucono-1,5-lactone lactonohydrolase (rxn01476), EC 3.1.1.31
   H2O + 6-phospho-D-glucono-1-5-lactone => H+ + 6-Phospho-D-gluconate  (cytosol)

17. 2-Deoxy-D-ribose 1-phosphate 1,5-phosphomutase (rxn01986), EC 5.4.2.7
   deoxyribose-1-phosphate <=> deoxyribose-5-phosphate  (cytosol)

18. Deoxyribokinase (rxn01987), EC 2.7.1.15
   ADP + deoxyribose-5-phosphate <=> ATP + Thyminose  (cytosol)

19. glycerate kinase (rxn08647), EC 2.7.1.31
   ATP + Glycerate => ADP + 2-Phospho-D-glycerate  (cytosol)